One subsystem of W296_S350.asm1 (Gibbons-Lab/2023_cdiff_venturelli), a genome-scale metabolic model of an organism or community that the file does not name: 9 reactions and 8 genes.
The model file names no subsystems; reactions are grouped by the subsystem or pathway that their identifiers have in BiGG, VMH, KEGG or MetaCyc, so a group may be only a fragment of its pathway.

- 5-Formiminotetrahydrofolate + 2 H+ → 5,10-Methenyltetrahydrofolate + Ammonium in the cytosol. Formimidoyltransferase cyclodeaminase reversible (EC 4.3.1.4), encoded by W296_S350_k141_139_153.
- H2O + 5,10-Methenyltetrahydrofolate ⇌ 10-Formyltetrahydrofolate + H+ in the cytosol. Methenyltetrahydrofolate cyclohydrolase (EC 1.5.1.15, 3.5.4.9), encoded by W296_S350_k141_139_153.
- 5,10-Methylenetetrahydrofolate + NADP+ ⇌ 5,10-Methenyltetrahydrofolate + NADPH in the cytosol. Methylenetetrahydrofolate dehydrogenase (NADP) (EC 1.5.1.5), encoded by W296_S350_k141_139_152.
- H2O + 5,10-Methenyltetrahydrofolate → 5-Formyltetrahydrofolate + H+ in the cytosol. Tetrahydrofolate aminomethyltransferase (EC 2.1.2.10), encoded by W296_S350_k141_136_62 or W296_S350_k141_1_307.
- 5-Formyltetrahydrofolate + ATP → ADP + 5,10-Methenyltetrahydrofolate + Phosphate in the cytosol. 5 formethyltetrahydrofolate cyclo ligase (EC 6.3.3.2), encoded by W296_S350_k141_42_41.
- ATP + Formate + 5,6,7,8-Tetrahydrofolate → 10-Formyltetrahydrofolate + ADP + Phosphate in the cytosol. Formate-tetrahydrofolate ligase (EC 6.3.4.3), encoded by W296_S350_k141_139_154.
- Glycolaldehyde + H2O + NAD+ → Glycolate + 2 H+ + NADH in the cytosol. Glycolaldehyde dehydrogenase (EC 1.2.1.21), encoded by W296_S350_k141_48_50.
- 5,10-Methylenetetrahydrofolate + NAD+ → 5,10-Methenyltetrahydrofolate + NADH in the cytosol. Methylenetetrahydrofolate dehydrogenase  NAD (EC 1.5.1.15), encoded by W296_S350_k141_139_152.
- 2 H+ + 5,10-Methylenetetrahydrofolate + NADH → 5-Methyltetrahydrofolate + NAD+ in the cytosol. 5,10-methylenetetrahydrofolate reductase (NADH) (EC 1.5.1.20), encoded by W296_S350_k141_139_150.

Subsystem: Folate Metabolism